Geraniol degradation in Salmonella enterica subsp enterica serovar Agona str 20 H 06
Subsystem of AGORA2 Salmonella enterica subsp enterica serovar Agona str 20 H 06, a genome-scale metabolic model of Salmonella enterica subsp enterica serovar Agona str 20 H 06, version 2.01. It holds 4 reactions and 9 genes.

1. geranyl-diphosphate diphosphate-lyase [(3R)-linalool-forming] (GDPDPL)
   Geranyl diphosphate + H2O ⇌ (3R)-Linalool + Diphosphate  (cytosol)
   Genes: SA20_RS21305 or WP_000424187.1

2. geranial:NAD+ oxidoreductase (GRNLOR)
   H2O + NAD+ + trans-Citral ⇌ Geranic acid + 2 H+ + NADH  (cytosol)
   Genes: SA20_RS14885 or WP_001289141.1 or WP_000799940.1

3. 3-hydroxy-5-methylhex-4-enoyl-CoA:NAD+ oxidoreductase (HMHOR)
   3-Hydroxy-5-methylhex-4-enoyl-CoA + NAD+ ⇌ 5-Methyl-3-oxo-4-hexenoyl-CoA + H+ + NADH  (cytosol)
   Genes: SA20_RS25165 or SA20_RS08710

4. 3-hydroxy-3-(4-methylpent-3-en-1-yl)glutaryl-CoA acetate-lyase (HMPGCOAAL)
   3-Hydroxy-3-(4-methylpent-3-en-1-yl)glutaryl-CoA ⇌ 7-Methyl-3-oxo-6-octenoyl-CoA + Acetate  (cytosol)
   Genes: WP_001029668.1 or SA20_RS15135

Genes: SA20_RS21305, WP_000424187.1, SA20_RS14885, WP_001289141.1, WP_000799940.1, SA20_RS25165, SA20_RS08710, WP_001029668.1, SA20_RS15135